One subsystem of iMM904_NADcorrected_1127_FTHFLm_Rintala_Aerobic (tlawrence3/Tasmanian-Devil), a genome-scale metabolic model of Saccharomyces cerevisiae S288C: 16 reactions and 60 genes.

1. ATP synthase mitochondrial, EC 3.6.3.14
   ADP [mitochondrion] + 3 H [cytoplasm] + Phosphate [mitochondrion] -> ATP [mitochondrion] + H2O [mitochondrion] + 2 H [mitochondrion]
   Genes: (ATP8 and ATP6 and OLI1 and ATP1 and ATP3 and ATP16 and INH1 and ATP5 and ATP17 and ATP2 and ATP7 and ATP14 and ATP18 and ATP4 and ATP15) or (ATP8 and ATP6 and OLI1 and ATP1 and ATP3 and ATP16 and INH1 and ATP5 and TIM11 and ATP17 and ATP2 and ATP7 and ATP14 and ATP18 and ATP19 and ATP4 and ATP15 and ATP20)

2. formate dehydrogenase cytosolicmitochondrial, EC 1.2.2.1
   Formate [cytoplasm] + H [cytoplasm] + Ubiquinone_6 [mitochondrion] -> CO2 [cytoplasm] + Ubiquinol_6 [mitochondrion]

3. fumarase, EC 4.2.1.2
   Fumarate + H2O <-> L_Malate  (cytoplasm)
   Genes: FUM1

4. malate dehydrogenase, EC 1.1.1.299, 1.1.1.37
   L_Malate + Nicotinamide adenine dinucleotide <-> H + Nicotinamide adenine dinucleotide reduced + Oxaloacetate  (cytoplasm)
   Genes: MDH2

5. malate dehydrogenase peroxisomal, EC 1.1.1.299, 1.1.1.37
   L_Malate + Nicotinamide adenine dinucleotide <-> H + Nicotinamide adenine dinucleotide reduced + Oxaloacetate  (peroxisome)
   Genes: MDH3

6. NADH dehydrogenase cytosolicmitochondrial, EC 1.6.99.3
   H [cytoplasm] + Nicotinamide adenine dinucleotide reduced [cytoplasm] + Ubiquinone_6 [mitochondrion] -> Nicotinamide adenine dinucleotide [cytoplasm] + Ubiquinol_6 [mitochondrion]
   Genes: NDE1 or NDE2

7. NADH dehydrogenase mitochondrial, EC 1.6.99.3
   H + Nicotinamide adenine dinucleotide reduced + Ubiquinone_6 -> Nicotinamide adenine dinucleotide + Ubiquinol_6  (mitochondrion)
   Genes: NDI1 or ACP1

8. inorganic diphosphatase, EC 3.6.1.1
   H2O + Diphosphate -> H + 2 Phosphate  (cytoplasm)
   Genes: IPP1

9. inorganic diphosphatase, EC 3.6.1.1
   H2O + Diphosphate -> H + 2 Phosphate  (mitochondrion)
   Genes: PPA2

10. succinate dehydrogenase ubiquinone 6 mitochondrial, EC 1.3.5.1
   Flavin adenine dinucleotide reduced + Ubiquinone_6 <-> Flavin adenine dinucleotide oxidized + Ubiquinol_6  (mitochondrion)
   Genes: (SDH4 and SDH3 and SDH1 and SDH2) or (SDH3 and SDH1 and SDH2 and SHH4) or (SDH4 and SDH1 and SDH2 and SHH3) or (SDH4 and SDH9 and SDH3 and SDH2)

11. cytochrome c oxidase mitochondrial
   4 Ferrocytochrome_c [mitochondrion] + 6 H [mitochondrion] + O2 [mitochondrion] -> 4 Ferricytochrome_c [mitochondrion] + 2 H2O [mitochondrion] + 6 H [cytoplasm]
   Genes: ((COX1 and COX2 and COX3 and COX9 and COX4 and COX13 and COX6 and COX12 and COX8 and COX7 and COX5A) and CYC7) or ((COX1 and COX2 and COX3 and COX9 and COX4 and COX13 and COX6 and COX12 and COX8 and COX7 and COX5A) and CYC1) or ((COX1 and COX2 and COX3 and COX9 and COX4 and COX13 and COX6 and COX5B and COX12 and COX8 and COX7) and CYC1) or ((COX1 and COX2 and COX3 and COX9 and COX4 and COX13 and COX6 and COX5B and COX12 and COX8 and COX7) and CYC7)

12. ubiquinol 6 cytochrome c reductase
   2 Ferricytochrome_c [mitochondrion] + 1.5 H [mitochondrion] + Ubiquinol_6 [mitochondrion] -> 2 Ferrocytochrome_c [mitochondrion] + 1.5 H [cytoplasm] + Ubiquinone_6 [mitochondrion]
   Genes: ((COB and COR1 and QCR7 and RIP1 and QCR6 and QCR9 and QCR10 and QCR8 and CYT1 and QCR2) and CYC7) or ((COB and COR1 and QCR7 and RIP1 and QCR6 and QCR9 and QCR10 and QCR8 and CYT1 and QCR2) and CYC1)

13. fumarate reductase, EC 1.3.5.1
   Flavin adenine dinucleotide reduced + Fumarate -> Flavin adenine dinucleotide oxidized + Succinate  (mitochondrion)
   Genes: OSM1

14. succinate dehydrogenase, EC 1.3.5.1
   Flavin adenine dinucleotide oxidized + Succinate <-> Flavin adenine dinucleotide reduced + Fumarate  (mitochondrion)
   Genes: (SDH3 and SDH1 and SDH2 and SHH4) or (SDH4 and SDH1 and SDH2 and SHH3) or (SDH4 and SDH9 and SDH3 and SDH2) or (SDH4 and SDH3 and SDH1 and SDH2)

15. fumarase mitochondrial, EC 4.2.1.2
   Fumarate + H2O <-> L_Malate  (mitochondrion)
   Genes: FUM1

16. malate dehydrogenase mitochondrial, EC 1.1.1.299, 1.1.1.37
   L_Malate + Nicotinamide adenine dinucleotide <-> H + Nicotinamide adenine dinucleotide reduced + Oxaloacetate  (mitochondrion)
   Genes: MDH1

Subsystem: Oxidative Phosphorylation